Threonine and Lysine Metabolism in an organism or community that the file does not name
Subsystem of E. coli iJR904 (bioasp/meneco-pp), a genome-scale metabolic model of an organism or community that the file does not name. It holds 15 reactions.
The model file names no subsystems; reactions are grouped by the subsystem or pathway that their identifiers have in BiGG, VMH, KEGG or MetaCyc, so a group may be only a fragment of its pathway.

1. Aminopropanol dehydrogenase reversible (APPLDHr), EC 1.1.1.75, 2.3.1.37
   Aminoacetone + H+ + NADH <=> 1-Aminopropan-2-ol + NAD+  (cytosol)

2. Aspartate-semialdehyde dehydrogenase (ASAD), EC 1.2.1.11
   L-Aspartate 4-semialdehyde + NADP+ + Phosphate <=> H+ + NADPH + 4-Phospho-L-aspartate  (cytosol)

3. Aspartate kinase (ASPK), EC 2.7.2.4
   asp-L + ATP C10H12N5O13P3 <=> ADP C10H12N5O10P2 + 4-Phospho-L-aspartate  (cytosol)

4. L-allo-threonine dehydrogenase (ATHRDHr), EC 1.1.1.381
   athr-L + NADP+ <=> L-2-Amino-3-oxobutanoate + H+ + NADPH  (cytosol)

5. Dihydrodipicolinate synthase (DHDPS)
   L-Aspartate 4-semialdehyde + Pyruvate => 2,3-Dihydrodipicolinate + H+ + 2 H2O  (cytosol)

6. Dihydrodipicolinate reductase (NADPH) (DHDPRy), EC 1.3.1.26
   2,3-Dihydrodipicolinate + H+ + NADPH => NADP+ + 2,3,4,5-Tetrahydrodipicolinate  (cytosol)

7. Tetrahydrodipicolinate succinylase (THDPS), EC 2.3.1.117
   H2O + Succinyl-CoA + 2,3,4,5-Tetrahydrodipicolinate => N-Succinyl-2-L-amino-6-oxoheptanedioate + CoA  (cytosol)

8. Succinyldiaminopimelate transaminase (SDPTA), EC 2.6.1.17
   2-Oxoglutarate + N-Succinyl-LL-2,6-diaminoheptanedioate <=> glu-L + N-Succinyl-2-L-amino-6-oxoheptanedioate  (cytosol)

9. Homoserine kinase (HSK), EC 2.7.1.39
   ATP C10H12N5O13P3 + hom-L => ADP C10H12N5O10P2 + H+ + O-Phospho-L-homoserine  (cytosol)

10. Threonine synthase (THRS), EC 4.2.3.1
   H2O + O-Phospho-L-homoserine => thr-L + Phosphate  (cytosol)

11. Phospho-L-threonine phosphatase (periplasmic) (PTHRpp), EC 3.1.3
   H2O + L-Threonine O-3-phosphate => Phosphate + thr-L  (periplasm)

12. Succinyl-diaminopimelate desuccinylase (SDPDS), EC 3.5.1.18
   H2O + N-Succinyl-LL-2,6-diaminoheptanedioate => Succinate + 26dap-LL  (cytosol)

13. Diaminopimelate epimerase (DAPE), EC 5.1.1.7
   26dap-LL <=> Meso-2,6-Diaminoheptanedioate  (cytosol)

14. Diaminopimelate decarboxylase (DAPDC), EC 4.1.1.20
   Meso-2,6-Diaminoheptanedioate + H+ => CO2 + lys-L  (cytosol)

15. Lysine decarboxylase (LYSDC), EC 4.1.1.18
   H+ + lys-L => CO2 + 1,5-Diaminopentane  (cytosol)